Path2Models BMID000000140536: Porphyrin and chlorophyll metabolism
Organism: Rickettsia prowazekii str. Dachau
11 reactions and 11 genes.
The model assigns no subsystems; reactions are grouped by the KEGG pathway of their KEGG reaction, so a group may be only a fragment of its pathway. Arrows are two-way because the pipeline did not curate directions.

1. succinyl-CoA:glycine C-succinyltransferase (decarboxylating), EC 2.3.1.37
   H(+) + glycine + succinyl-CoA(5-) <=> CoA + CO(2) + 5-aminolevulinate  (intracellular)
   Genes: MA3_04110
   KEGG R00830

2. 5-aminolevulinate hydro-lyase (adding 5-aminolevulinate and cyclizing; porphobilinogen-forming), EC 4.2.1.24
   H(+) + 2 H2O + porphobilinogen(1-) <=> 2 5-aminolevulinate  (intracellular)
   Genes: MA3_02620
   KEGG R00036

3. coproporphyrinogen-III:S-adenosyl-L-methionine oxidoreductase(decarboxylating), EC 1.3.99.22
   2 CO(2) + 2 5'-deoxyadenosine + protoporphyrinogen(2-) + 2 L-methionine zwitterion <=> 2 S-adenosyl-L-methionine + coproporphyrinogen III(4-)  (intracellular)
   Genes: MA3_00855 or MA3_04315
   KEGG R06895

4. Coproporphyrinogen:oxygen oxidoreductase(decarboxylating), EC 1.3.3.3
   2 H(+) + dioxygen + coproporphyrinogen III(4-) <=> 2 CO(2) + 2 H2O + protoporphyrinogen(2-)  (intracellular)
   Genes: MA3_04315 or MA3_00855
   KEGG R03220

5. Uroporphyrinogen-III carboxy-lyase, EC 4.1.1.37
   4 H(+) + uroporphyrinogen III(8-) <=> 4 CO(2) + coproporphyrinogen III(4-)  (intracellular)
   Genes: MA3_04330
   KEGG R03197

6. Uroporphyrinogen I carboxy-lyase, EC 4.1.1.37
   4 H(+) + uroporphyrinogen I <=> 4 CO(2) + coproporphyrinogen I  (intracellular)
   Genes: MA3_04330
   KEGG R04972

7. protoheme IX farnesyltransferase, EC 2.5.1.-
   H2O + heme b + Farnesyl diphosphate <=> diphosphate(3-) + ferroheme o  (intracellular)
   Genes: MA3_01700
   KEGG R07411

8. R07412
   ferroheme o <=> heme a  (intracellular)
   Genes: MA3_01260
   KEGG R07412

9. L-glutamate:tRNA(Glu) ligase (AMP-forming), EC 6.1.1.17, 6.1.1.24
   ATP + L-glutamate + tRNA(Glu) <=> diphosphate(3-) + AMP + L-glutamyl-tRNA(Glu)  (intracellular)
   Genes: MA3_01600 or MA3_03035
   KEGG R05578

10. protoheme ferro-lyase (protoporphyrin-forming), EC 4.99.1.1
   2 H(+) + heme b <=> Fe(2+) + Protoporphyrin  (intracellular)
   Genes: MA3_04325
   KEGG R00310

11. porphobilinogen:(4-[2-carboxyethyl]-3-[carboxymethyl]pyrrol-2-yl)methyltransferase (hydrolysing), EC 2.5.1.61, 4.2.1.24, 4.3.1.8
   H2O + 4 porphobilinogen(1-) <=> 4 NH4(+) + preuroporphyrinogen(8-)  (intracellular)
   Genes: MA3_02290
   KEGG R00084